Core_model_1_0_0_alpha (Subasree514/Flux_Simulations): L-leucine degradation I
Organism: an organism or community that the file does not name
3 reactions.

1. 2KETO-4METHYL-PENTANOATE-DEHYDROG-RXN:NIL (2KETO_4METHYL_PENTANOATE_DEHYDROG_RXN_m)
   2K-4CH3-PENTANOATE + CO-A + NAD → CARBON-DIOXIDE + ISOVALERYL-COA + NADH  (mitochondrion)

2. METHYLCROTONYL-COA-CARBOXYLASE-RXN:Methylcrotonyl-CoA carboxylase (METHYLCROTONYL_COA_CARBOXYLASE_RXN_m), EC 6.4.1.4
   3-METHYL-CROTONYL-COA + ATP + H2CO3 → ADP + H+ + Pi + TRANS-3-METHYL-GLUTACONYL-COA  (mitochondrion)

3. METHYLGLUTACONYL-COA-HYDRATASE-RXN:Methylglutaconyl-CoA hydratase (METHYLGLUTACONYL_COA_HYDRATASE_RXN_m), EC 4.2.1.18
   TRANS-3-METHYL-GLUTACONYL-COA + H2O → 3-HYDROXY-3-METHYL-GLUTARYL-COA  (mitochondrion)